3,8-divinyl-chlorophyllide a biosynthesis II (anaerobic) in Thalassiosira pseudonana
Subsystem of 16bestgem Thalassiosira pseudonana, a genome-scale metabolic model of Thalassiosira pseudonana. It holds 4 reactions and 13 genes.

1. mg chelatase
   ATP + protoporphyrin IX + Mg2+ + H2O -> 3 H+ + Mg-protoporphyrin + phosphate + ADP  (cytosol)
   Genes: (THAPSDRAFT_661 and THAPSDRAFT_270340) or (THAPSDRAFT_26573) or (THAPSDRAFT_270211) or (THAPSDRAFT_270359) or (THAPSDRAFT_bd980)

2. S-adenosyl-L-methionine:magnesium-protoporphyrin-IX
   S-adenosyl-L-methionine + Mg-protoporphyrin -> S-adenosyl-L-homocysteine + magnesium-protoporphyrin IX 13-monomethyl ester  (cytosol)
   Genes: THAPSDRAFT_270378

3. uroporphyrinogen III decarboxylase
   uroporphyrinogen-III + 4 H+ -> coproporphyrinogen III + 4 CO2  (cytosol)
   Genes: (THAPSDRAFT_bd1150 and THAPSDRAFT_3974) or (THAPSDRAFT_270346) or (THAPSDRAFT_719) or (THAPSDRAFT_9021)

4. coproporphyrinogen-III:S-adenosyl-L-methionine
   2 S-adenosyl-L-methionine + coproporphyrinogen III -> protoporphyrinogen IX + 2 CO2 + 2 L-methionine + 2 5'-deoxyadenosine  (cytosol)
   Genes: THAPSDRAFT_260604